Path2Models BMID000000142371: Butanoate metabolism
Organism: Pseudomonas stutzeri DSM 10701
15 reactions and 25 genes.
The model assigns no subsystems; reactions are grouped by the KEGG pathway of their KEGG reaction, so a group may be only a fragment of its pathway. Arrows are two-way because the pipeline did not curate directions.

- H(+) + crotonoyl-CoA(4-) + FADH2 <=> H(+) + butanoyl-CoA + FAD in the intracellular. Butanoyl-CoA:oxygen 2-oxidoreductase (EC 1.3.3.6, 1.3.8.1, 1.3.8.7, 1.3.99.-, 1.3.99.2, 1.3.99.3), encoded by PSJM300_12295.
- H(+) + NADH(2-) + crotonoyl-CoA(4-) <=> butanoyl-CoA + NAD(+) in the intracellular. Butanoyl-CoA:(acceptor) 2,3-oxidoreductase (EC 1.3.1.44, 1.3.8.1, 1.3.99.2), encoded by PSJM300_12295.
- H(+) + NADH(2-) + acetoacetyl-CoA(4-) <=> (S)-3-hydroxybutanoyl-CoA(4-) + NAD(+) in the intracellular. (S)-3-Hydroxybutanoyl-CoA:NAD+ oxidoreductase (EC 1.1.1.157, 1.1.1.211, 1.1.1.35), encoded by PSJM300_06755 or PSJM300_18735.
- H2O + crotonoyl-CoA(4-) <=> (S)-3-hydroxybutanoyl-CoA(4-) in the intracellular. (S)-3-Hydroxybutanoyl-CoA hydro-lyase (EC 4.2.1.-, 4.2.1.116, 4.2.1.17, 4.2.1.55), encoded by PSJM300_06730 or PSJM300_06755 or PSJM300_10200.
- (R)-3-hydroxybutanoyl-CoA(4-) <=> (S)-3-hydroxybutanoyl-CoA(4-) in the intracellular. (S)-3-Hydroxybutanoyl-CoA 3-epimerase (EC 5.1.2.3), encoded by PSJM300_06755.
- H(+) + acetoacetyl-CoA(4-) + NADPH <=> (S)-3-hydroxybutanoyl-CoA(4-) + NADP(+) in the intracellular. (S)-3-Hydroxybutanoyl-CoA:NADP+ oxidoreductase (EC 1.1.1.157, 1.1.1.35), encoded by PSJM300_06755 or PSJM300_18735.
- (R)-3-hydroxybutanoate + NAD(+) <=> H(+) + NADH(2-) + acetoacetate in the intracellular. (R)-3-Hydroxybutanoate:NAD+ oxidoreductase (EC 1.1.1.30), encoded by PSJM300_16310.
- acetoacetate + acetyl-CoA(4-) <=> (3S)-3-hydroxy-3-methylglutaryl-CoA(5-) in the intracellular. (S)-3-hydroxy-3-methylglutaryl-CoA acetoacetate-lyase (acetyl-CoA-forming) (EC 4.1.3.4), encoded by PSJM300_06640 or PSJM300_09970.
- acetoacetate + succinyl-CoA(5-) <=> acetoacetyl-CoA(4-) + succinate(2-) in the intracellular. succinyl-CoA:acetoacetate CoA-transferase (EC 2.8.3.5), encoded by PSJM300_19075 or PSJM300_19080.
- CoA + acetoacetyl-CoA(4-) <=> 2 acetyl-CoA(4-) in the intracellular. Acetyl-CoA:acetyl-CoA C-acetyltransferase (EC 2.3.1.16, 2.3.1.9), encoded by PSJM300_06545 or PSJM300_09940 or PSJM300_19085.
- H(+) + 2-hydroxyglutarate(2-) + acetyl-CoA(4-) <=> acetate + 2-Hydroxyglutaryl-CoA in the intracellular. (E)-Glutaconate CoA-transferase (EC 2.8.3.12), encoded by PSJM300_11760 or PSJM300_11765.
- CoA + pyruvate <=> acetyl-CoA(4-) + formate in the intracellular. Acetyl-CoA:formate C-acetyltransferase (EC 1.97.1.4, 2.3.1.54), encoded by PSJM300_02120 or PSJM300_02125 or PSJM300_13480.
- H(+) + CO(2) + reduced ferredoxin + acetyl-CoA(4-) <=> CoA + oxidized ferredoxin + pyruvate in the intracellular. pyruvate:ferredoxin 2-oxidoreductase (CoA-acetylating) (EC 1.2.7.-, 1.2.7.1), encoded by PSJM300_02120 or PSJM300_02125 or PSJM300_13480.
- H(+) + 2 pyruvate <=> CO(2) + 2-acetyllactate in the intracellular. pyruvate:pyruvate acetaldehydetransferase (decarboxylating) (EC 2.2.1.6, 4.1.3.18), encoded by PSJM300_04315 or PSJM300_04320 or PSJM300_13315.
- succinate(2-) + Ubiquinone <=> Ubiquinol + fumarate(2-) in the intracellular. Succinate:ubiquinone oxidoreductase (EC 1.3.5.1), encoded by PSJM300_13450 or PSJM300_13455 or PSJM300_13460 or PSJM300_13465.